A KEGG organism pathway
Organism: Xanthomonas arboricola (Prokaryotes > Bacteria > other Gammaproteobacteria > Xanthomonas)
Genes are placed on KEGG's reference pathway by orthology. The organism may not use every step.

## Reaction sequence 1
1. Nitrate => Nitrite. Nitrite + Acceptor + H2O <=> Nitrate + Reduced acceptor (R00798, EC 1.7.99.-). Catalysed by assimilatory nitrate reductase catalytic subunit: XB05_05605.
2. Nitrite => Ammonia. Ammonia + 3 NAD+ + 2 H2O <=> Nitrite + 3 NADH + 3 H+ (R00787, EC 1.7.1.4). Catalysed by nitrite reductase [NAD(P)H] small subunit: XB05_05600; nitrite reductase [NAD(P)H] large subunit: XB05_05595. Alternatively: Ammonia + 3 NADP+ + 2 H2O <=> Nitrite + 3 NADPH + 3 H+ (R00789, EC 1.7.1.4). Catalysed by nitrite reductase [NAD(P)H] small subunit: XB05_05600; nitrite reductase [NAD(P)H] large subunit: XB05_05595.

Name of this pathway: Nitrogen cycle - Xanthomonas arboricola
KEGG pathway xar01310
Class: Pathway map

This map is essentially the same as map00910 Nitrogen metabolism, but an emphasis here is how chemical compounds are transformed as a biogeochemical cycle and how different microorganisms are involved in specific transformation processes represented by KEGG module M numbers. They include: nitrogen fixation of converting atmospheric nitrogen to ammonia by diazotrophs, such as Rhizobium and Klebsiella, nitrification or oxidation of ammonia to nitrite and nitrate by denitrifying bacteria, such as Nitrosospira, denitrification or reduction of nitrate ultimately to molecular nitrogen by denitrifying bacteria, such as Pseudomonas, dissimilatory nitrate reduction from nitrate to ammonia by many bacteria including Enterobacteria, and annamox or anaerobic ammonium oxidation for conversion of nitrite and ammonium ion directly to molecular nitrogen by certain Planctomycetota. In the nitrogen cycle, eukaryotes are involved only in the energy-consuming assimilatory nitrate reduction. More details of organism groups responsible for each transformation step can be viewed from Taxonomy mapping.

## Modules complete in this genome
- Assimilatory nitrate reduction, nitrate => ammonia (M00531)
